Cardiolipin Biosynthesis CL(16:0/16:0/16:1(11Z)/24:1(9Z)) (PW012425)

Organism: Saccharomyces cerevisiae S288C
Source: YMDB

Reactions of these enzymes among the pathway's metabolites
1. PA(16:0/16:0) + hydron + Cytidine triphosphate => Pyrophosphate + CDP-DG(16:0/16:0); enzyme: Phosphatidate cytidylyltransferase (CDS1), Phosphatidate cytidylyltransferase, mitochondrial (TAM41)
2. CDP-DG(16:0/16:0) + Glycerol 3-phosphate => PGP(16:0/16:0) + hydron + Cytidine monophosphate; enzyme: CDP-diacylglycerol--glycerol-3-phosphate 3-phosphatidyltransferase (PGS1)
3. PGP(16:0/16:0) + water => phosphate + PG(16:0/16:0); enzyme: Phosphatidylglycerophosphatase GEP4, mitochondrial (GEP4)
4. PG(16:0/16:0) + CDP-DG(16:1(11Z)/24:1(9Z)) => Cytidine monophosphate + Hydrogen Ion + CL(16:0/16:0/16:1(11Z)/24:1(9Z)); enzyme: Cardiolipin synthase (CRD1)
5. CL(16:0/16:0/16:1(11Z)/24:1(9Z)) => 1-MLCL(0:0/16:0/16:0/16:0); enzyme: Cld1p (N1P9W4)
6. 2-MLCL(16:0/16:0/16:0/0:0) => CL(16:0/16:0/16:1(11Z)/24:1(9Z)); enzyme: Taz1p (N1NWI7)

Proteins
Probable 1-acyl-sn-glycerol-3-phosphate acyltransferase (SLC1, YDL052C, P33333); Glycerol-3-phosphate O-acyltransferase 1 (GPT1, YBL011W, P32784); Glycerol-3-phosphate O-acyltransferase 2 (GPT2, YKR067W, P36148); Lysophospholipid acyltransferase (ALE1, YOR175C, Q08548); CDP-diacylglycerol--glycerol-3-phosphate 3-phosphatidyltransferase (PGS1, YCL004W, P25578); Phosphatidate cytidylyltransferase (CDS1, YBR029C, P38221); Cardiolipin synthase (CRD1, YDL142C, Q07560); Lipase 5 (TGL5, YOR081C, Q12043); Lipase 4 (TGL4, YKR089C, P36165); Phosphatidylglycerophosphatase GEP4, mitochondrial (GEP4, YHR100C, P38812); Taz1p (N1NWI7); Cld1p (N1P9W4); Mitochondrial distribution and morphology protein 35 (MDM35, YKL053C-A, O60200); Mitochondrial distribution and morphology protein 10 (MDM10, YAL010C, P18409); Maintenance of mitochondrial morphology protein 1 (MMM1, YLL006W, P41800); Mitochondrial distribution and morphology protein 34 (MDM34, YGL219C, P53083); Phosphatidate cytidylyltransferase, mitochondrial (TAM41, YGR046W, P53230); Protein UPS1, mitochondrial (UPS1, YLR193C, Q05776); Lysophosphatidic acid:oleoyl-CoA acyltransferase 1 (LOA1, YPR139C, Q06508); Mitochondrial distribution and morphology protein 12 (MDM12, YOL009C, Q92328)

Metabolites
Coenzyme A; Glycerol 3-phosphate; Pyrophosphate; LPA(16:0/0:0); Cytidine triphosphate; Palmityl-CoA; Dihydroxyacetone phosphate; Cytidine monophosphate; NADPH; NADP; hexadec-2-enoyl-CoA; palmitoyl-CoA; hydron; water; phosphate; PA(16:0/16:0); PA(16:0/16:1(9Z)); CL(16:0/16:0/16:1(11Z)/24:1(9Z)); 1-MLCL(0:0/16:0/16:0/16:0); 2-MLCL(16:0/16:0/16:0/0:0); CDP-DG(16:0/16:0); CDP-DG(16:1(11Z)/24:1(9Z)); PGP(16:0/16:0); PG(16:0/16:0); Glycerone phosphate